Peptidoglycan biosynthesis in Acholeplasma oculi
Subsystem of KBase model GCF_000953195.1, a genome-scale metabolic model of Acholeplasma oculi. It holds 5 reactions and 2 genes.
The model file names no subsystems; reactions are grouped by the subsystem or pathway that their identifiers have in BiGG, VMH, KEGG or MetaCyc, so a group may be only a fragment of its pathway.

1. Undecaprenyl-diphospho-N-acetylmuramoyl-(N-acetylglucosamine)-L-alanyl-gamma-D-glutamyl-L-lysyl-D-alanyl-D-alanine:ammonia ligase (ADP-forming), EC 6.3.5.-
   ATP + NH3 + Undecaprenyl-diphospho-N-acetylmuramoyl-(N-acetylglucosamine)-L-alanyl-gamma-D-glutamyl-L-lysyl-D-alanyl-D-alanine → ADP + Phosphate + H+ + Undecaprenyl-diphospho-N-acetylmuramoyl-(N-acetylglucosamine)-L-alanyl-D-isoglutaminyl-L-lysyl-D-alanyl-D-alanine  (cytosol)
   Genes: VV22_RS02030

2. Undecaprenyl-diphosphate phosphohydrolase, EC 3.6.1.27
   H2O + Bactoprenyl diphosphate → Phosphate + 2 H+ + Undecaprenylphosphate  (cytosol)
   Genes: VV22_RS05275

3. UDP-N-acetylmuramoyl-L-alanyl-gamma-D-glutamyl-meso-2,6-diaminopimeloyl-D-alanyl-D-alanine:undecaprenyl-phosphate phospho-N-acetylmuramoyl-pentapeptide-transferase, EC 2.7.8.13
   Undecaprenylphosphate + UDP-N-acetylmuramoyl-L-alanyl-D-glutamyl-6-carboxy-L-lysyl-D-alanyl- D-alanine → UMP + Undecaprenyl-diphospho-N-acetylmuramoyl-L-alanyl-D-glutamyl-meso-2-6-diaminopimeloyl-D-alanyl-D-alanine  (cytosol)

4. UDP-N-acetyl-D-glucosamine:undecaprenyl-diphospho-N-acetylmuramoyl-L-alanyl-gamma-D-glutamyl-meso-2,6-diaminopimeloyl-D-alanyl-D-alanine 4-beta-N-acetylglucosaminlytransferase, EC 2.4.1.227
   UDP-N-acetylglucosamine + Undecaprenyl-diphospho-N-acetylmuramoyl-L-alanyl-D-glutamyl-meso-2-6-diaminopimeloyl-D-alanyl-D-alanine → UDP + Undecaprenyl-diphospho-N-acetylmuramoyl--N-acetylglucosamine-L-ala-D-glu-meso-2-6-diaminopimeloyl-D-ala-D-ala  (cytosol)

5. Undecaprenyl-diphospho-N-acetylmuramoyl-(N-acetylglucosamine)-, EC 6.3.1.2
   ATP + NH3 + Undecaprenyl-diphospho-N-acetylmuramoyl--N-acetylglucosamine-L-ala-D-glu-meso-2-6-diaminopimeloyl-D-ala-D-ala → ADP + Phosphate + H+ + Undecaprenyl-diphospho-N-acetylmuramoyl-(N-acetylglucosamine)-L-alanyl-D-glutaminyl-meso-2,6-diaminopimeloyl-D-alanyl-D-alanine  (cytosol)
   Genes: VV22_RS02030